Path2Models BMID000000141065: Nitrotoluene degradation
Organism: Enterobacter cloacae EcWSU1
3 reactions and 4 genes.
The model assigns no subsystems; reactions are grouped by the KEGG pathway of their KEGG reaction, so a group may be only a fragment of its pathway. Arrows are two-way because the pipeline did not curate directions.

- H2O + 2-hydroxylamino-4,6-dinitrotoluene + 2 NAD(+) ⇌ 2 H(+) + 2 NADH(2-) + 2,4,6-trinitrotoluene in the intracellular. R08042 (EC 1.-.-.-), encoded by EcWSU1_01065 or EcWSU1_01410 or EcWSU1_01902 or EcWSU1_02077. KEGG R08042.
- 2 H(+) + 2 NADH(2-) + 2,4,6-trinitrotoluene ⇌ 4-hydroxylamino-2,6-dinitrotoluene + H2O + 2 NAD(+) in the intracellular. R08017 (EC 1.-.-.-), encoded by EcWSU1_01065 or EcWSU1_01410 or EcWSU1_01902 or EcWSU1_02077. KEGG R08017.
- 2 H(+) + 2,4,6-trinitrotoluene + 2 NADPH ⇌ 4-hydroxylamino-2,6-dinitrotoluene + H2O + 2 NADP(+) in the intracellular. R08014 (EC 1.-.-.-, 1.7.1.-), encoded by EcWSU1_01065 or EcWSU1_01410 or EcWSU1_01902 or EcWSU1_02077. KEGG R08014.